D-galactosamine and N-acetyl-D-galactosamine degradation in an organism or community that the file does not name
Subsystem of filtered-Reactions.tbl (DriesClose/Validation-PaRMMoSaHN), a genome-scale metabolic model of an organism or community that the file does not name. It holds 3 reactions and 2 genes.

1. D-tagatose 1,6-bisphosphate D-glyceraldehyde-3-phosphate-lyase (glycerone-phosphate-forming) (rxn00787_c0), EC 4.1.2.40
   D-Tagatose 1,6-biphosphate ⇌ Glycerone-phosphate + Glyceraldehyde3-phosphate  (cytosol)
   Genes: KDHFCO_11230
   KEGG R01069; MetaNetX MNXR104798

2. N-Acetyl-D-glucosamine-6-phosphate amidohydrolase (rxn01484_c0), EC 3.5.1.25, 3.5.1.80
   H2O + N-Acetyl-D-glucosamine 6-phosphate → Acetate + D-Glucosamine phosphate  (cytosol)
   Genes: KDHFCO_05855
   KEGG R02059; MetaNetX MNXR95528

3. N-Acetyl-D-galactosamine 6-phosphate amidohydrolase (rxn03504_c0), EC 3.5.1.25, 3.5.1.80
   H2O + N-Acetyl-D-galactosamine 6-phosphate ⇌ Acetate + D-Galactosamine 6-phosphate  (cytosol)
   Genes: KDHFCO_05855
   KEGG R05168; MetaNetX MNXR109369